AGORA2 Streptococcus salivarius PS4: Glycerophospholipid metabolism (part 1 of 2)
Organism: Streptococcus salivarius PS4
169 reactions and 35 genes.

1. 14-methyl-hexa-decanoyl-ACP[acyl-carrier-protein] transferase, EC 2.3.1.180
   14-methyl-hexa-decanoyl-ACP + CoA <-> acyl carrier protein + fa12coa,Anteiso-C17:0 CoA Anteisoheptadecanoyl-CoA  (cytosol)
   Genes: WP_004184031.1 or PS4_RS06125
   MetaNetX MNXR53361

2. 2-methylbutanoyl-CoA[acyl-carrier-protein] transferase, EC 2.3.1.180
   2-methylbutanoyl-CoA(4-) + acyl carrier protein <-> 2-methylbutanoyl-ACP,2-methylbutyryl-ACP + CoA  (cytosol)
   Genes: WP_004184031.1 or PS4_RS06125
   MetaNetX MNXR53357

3. 12-methyl-tetra-decanoyl-ACP[acyl-carrier-protein] transferase, EC 2.3.1.180
   12-methyl-tetra-decanoyl-ACP + CoA <-> acyl carrier protein + fa4coa,Anteiso-C15:0 CoA Anteisopentadecanoyl-CoA  (cytosol)
   Genes: WP_004184031.1 or PS4_RS06125
   MetaNetX MNXR53360

4. 2-methylpropionyl-CoA[acyl-carrier-protein] transferase, EC 2.3.1.180
   acyl carrier protein + isobutyryl-CoA(4-) <-> 2-methylpropionyl-ACP,isobutyryl-ACP + CoA  (cytosol)
   Genes: WP_004184031.1 or PS4_RS06125
   MetaNetX MNXR53359

5. 14-methyl-pentadecanoyl-ACP[acyl-carrier-protein] transferase, EC 2.3.1.180
   14-methyl-pentadecanoyl-ACP + CoA <-> acyl carrier protein + fa6coa,Iso-C16:0 CoA Isohexadecanoyl-CoA  (cytosol)
   Genes: PS4_RS06125 or WP_004184031.1
   MetaNetX MNXR53365

6. 15-methyl-hexa-decanoyl-ACP[acyl-carrier-protein] transferase, EC 2.3.1.180
   15-methyl-hexa-decanoyl-ACP + CoA <-> acyl carrier protein + fa11coa, Iso-C17:0 CoA Isoheptadecanoyl-CoA  (cytosol)
   Genes: PS4_RS06125 or WP_004184031.1
   MetaNetX MNXR53363

7. 13-methyl-tetra-decanoyl-ACP[acyl-carrier-protein] transferase, EC 2.3.1.180
   13-methyl-tetra-decanoyl-ACP + CoA <-> acyl carrier protein + fa3coa,Iso-C15:0 CoA Isopentadecanoyl-CoA  (cytosol)
   Genes: WP_004184031.1 or PS4_RS06125
   MetaNetX MNXR53362

8. 12-methyl-tridecanoyl-ACP[acyl-carrier-protein] transferase, EC 2.3.1.180
   12-methyl-tridecanoyl-ACP + CoA <-> acyl carrier protein + fa1coa,Iso-C14:0 CoA Isotetradecanoyl-CoA  (cytosol)
   Genes: PS4_RS06125 or WP_004184031.1
   MetaNetX MNXR53364

9. 3-methylbutanoyl-CoA[acyl-carrier-protein] transferase, EC 2.3.1.180
   acyl carrier protein + Isovaleryl-CoA <-> 3-methylbutanoyl-ACP,isovaleryl-ACP + CoA  (cytosol)
   Genes: WP_004184031.1 or PS4_RS06125
   MetaNetX MNXR53358

10. hexadecanoyl-ACP[acyl-carrier-protein] transferase, EC 2.3.1.180
   CoA + Palmitoyl-ACP (n-C16:0ACP) <-> acyl carrier protein + Palmitoyl-CoA (n-C16:0CoA)  (cytosol)
   Genes: PS4_RS06125 or WP_004184031.1
   MetaNetX MNXR78083

11. stearyl-ACP[acyl-carrier-protein] transferase, EC 2.3.1.180
   CoA + Octadecanoyl-ACP (n-C18:0ACP) <-> acyl carrier protein + Stearoyl-CoA (n-C18:0CoA)  (cytosol)
   Genes: PS4_RS06125 or WP_004184031.1
   MetaNetX MNXR53368

12. tetradecanoyl-ACP[acyl-carrier-protein] transferase, EC 2.3.1.180
   CoA + Myristoyl-ACP (n-C14:0ACP) <-> acyl carrier protein + Tetradecanoyl-CoA (n-C14:0CoA)  (cytosol)
   Genes: WP_004184031.1 or PS4_RS06125
   MetaNetX MNXR53366

13. myristoyl-1-acylglycerol-3-phosphate O-acyltransferase, EC 2.3.1.51
   1-tetradecanoyl-sn-glycerol 3-phosphate + Tetradecanoyl-CoA (n-C14:0CoA) -> CoA + 1,2-ditetradecanoyl-sn-glycerol 3-phosphate  (cytosol)
   Genes: PS4_RS01585 or WP_002887744.1
   MetaNetX MNXR94333

14. CDP-diacylglycerol synthetase (n-C14:0), EC 2.7.7.41
   CTP + H+ + 1,2-ditetradecanoyl-sn-glycerol 3-phosphate -> CDP-1,2-ditetradecanoylglycerol + Diphosphate  (cytosol)
   Genes: PS4_RS04070 or WP_004183798.1
   MetaNetX MNXR82152

15. Phosphatidylglycerol synthase (n-C14:0), EC 2.7.8.5
   CDP-1,2-ditetradecanoylglycerol + Glycerol 3-phosphate -> CMP + H+ + Phosphatidylglycerophosphate (ditetradecanoyl, n-C14:0)  (cytosol)
   Genes: WP_002888136.1 or PS4_RS02760
   MetaNetX MNXR69693

16. phosphatidylglycerol phosphate phosphatase (n-C14:0), EC 3.1.3.27
   H2O + Phosphatidylglycerophosphate (ditetradecanoyl, n-C14:0) -> Phosphatidylglycerol (ditetradecanoyl, n-C14:0) + phosphate  (cytosol)
   Genes: PS4_RS04005
   MetaNetX MNXR94243

17. myristoyl-cardiolipin synthase, EC 2.7.8.-
   2 Phosphatidylglycerol (ditetradecanoyl, n-C14:0) <-> cardiolipin (tetratetradecanoyl, n-C14:0) + Glycerol  (cytosol)
   Genes: PS4_RS02020 or PS4_RS02030
   MetaNetX MNXR94338

18. palmitoyl-cardiolipin synthase, EC 2.7.8.-
   2 Phosphatidylglycerol (dihexadecanoyl, n-C16:0) <-> cardiolipin (tetrahexadecanoyl, n-C16:0) + Glycerol  (cytosol)
   Genes: PS4_RS02030 or PS4_RS02020
   MetaNetX MNXR80553

19. stearoyl-cardiolipin synthase, EC 2.7.8.-
   2 Phosphatidylglycerol (dioctadecanoyl, n-C18:0) <-> cardiolipin (tetraoctadecanoyl, n-C18:0) + Glycerol  (cytosol)
   Genes: PS4_RS02020 or PS4_RS02030
   MetaNetX MNXR80555

20. anteisopentadecanoyl-cardiolipin synthase, EC 2.7.8.-
   2 Phosphatidylglycerol (12-methyl-tetradecanoyl, anteiso-C15) <-> cardiolipin (12-methyl-tetradecanoyl, anteiso-C15) + Glycerol  (cytosol)
   Genes: PS4_RS02030 or PS4_RS02020
   MetaNetX MNXR80560

21. anteisoheptadecanoyl-cardiolipin synthase, EC 2.7.8.-
   2 Phosphatidylglycerol (14-methyl-hexadecanoyl, anteiso-C17) <-> cardiolipin (14-methyl-hexadecanoyl, anteiso-C17) + Glycerol  (cytosol)
   Genes: PS4_RS02020 or PS4_RS02030
   MetaNetX MNXR80557

22. isotetradecanoyl-cardiolipin synthase, EC 2.7.8.-
   2 Phosphatidylglycerol (12-methyltridecanoyl, iso-C14) <-> cardiolipin (12-methyl-tridecanoyl, iso-C14) + Glycerol  (cytosol)
   Genes: PS4_RS02030 or PS4_RS02020
   MetaNetX MNXR80558

23. isopentadecanoyl-cardiolipin synthase, EC 2.7.8.-
   2 Phosphatidylglycerol (13-methyltetradecanoyl, iso-C15) <-> cardiolipin (13-methyl-tetradecanoyl, iso-C15) + Glycerol  (cytosol)
   Genes: PS4_RS02030 or PS4_RS02020
   MetaNetX MNXR80559

24. isohexadecanoyl-cardiolipin synthase, EC 2.7.8.-
   2 Phosphatidylglycerol (14-methylpentadecanoyl, iso-C16) <-> cardiolipin (14-methyl-pentadecanoyl, iso-C16) + Glycerol  (cytosol)
   Genes: PS4_RS02030 or PS4_RS02020
   MetaNetX MNXR80561

25. isoheptadecanoyl-cardiolipin synthase, EC 2.7.8.-
   2 Phosphatidylglycerol (15-methyl-hexadecanoyl, iso-C17) <-> cardiolipin (15-methyl-hexadecanoyl, iso-C17) + Glycerol  (cytosol)
   Genes: PS4_RS02030 or PS4_RS02020
   MetaNetX MNXR80556

26. stearoyl-1-acylglycerol-3-phosphate O-acyltransferase, EC 2.3.1.51
   1-octadecanoyl-sn-glycerol 3-phosphate + Stearoyl-CoA (n-C18:0CoA) -> CoA + 1,2-dioctadecanoyl-sn-glycerol 3-phosphate  (cytosol)
   Genes: WP_002887744.1 or PS4_RS01585
   MetaNetX MNXR94334

27. CDP-diacylglycerol synthetase (n-C18:0), EC 2.7.7.41
   CTP + H+ + 1,2-dioctadecanoyl-sn-glycerol 3-phosphate -> CDP-1,2-dioctadecanoylglycerol + Diphosphate  (cytosol)
   Genes: WP_004183798.1 or PS4_RS04070
   MetaNetX MNXR82154

28. Phosphatidylglycerol synthase (n-C18:0), EC 2.7.8.5
   CDP-1,2-dioctadecanoylglycerol + Glycerol 3-phosphate -> CMP + H+ + Phosphatidylglycerophosphate (dioctadecanoyl, n-C18:0)  (cytosol)
   Genes: PS4_RS02760 or WP_002888136.1
   MetaNetX MNXR69698

29. phosphatidylglycerol phosphate phosphatase (n-C18:0), EC 3.1.3.27
   H2O + Phosphatidylglycerophosphate (dioctadecanoyl, n-C18:0) -> Phosphatidylglycerol (dioctadecanoyl, n-C18:0) + phosphate  (cytosol)
   Genes: PS4_RS04005
   MetaNetX MNXR69686

30. Phosphatidylserine syntase (n-C18:0), EC 2.7.8.8
   CDP-1,2-dioctadecanoylglycerol + L-serine -> CMP + H+ + phosphatidylserine (dioctadecanoyl, n-C18:0)  (cytosol)
   MetaNetX MNXR69817

31. Phosphatidylserine decarboxylase (n-C18:0), EC 4.1.1.65
   H+ + phosphatidylserine (dioctadecanoyl, n-C18:0) -> CO2 + phosphatidylethanolamine (dioctadecanoyl, n-C18:0)  (cytosol)
   MetaNetX MNXR69806

32. Phosphatidate phosphatase (n-C18:0), EC 3.1.3.4
   H2O + 1,2-dioctadecanoyl-sn-glycerol 3-phosphate -> 1,2-Diacyl-sn-glycerol (dioctadecanoyl, n-C18:0) + phosphate  (cytosol)
   MetaNetX MNXR94236

33. diacylglycerol kinase (n-C18:0), EC 2.7.1.107
   1,2-Diacyl-sn-glycerol (dioctadecanoyl, n-C18:0) + ATP -> ADP + H+ + 1,2-dioctadecanoyl-sn-glycerol 3-phosphate  (cytosol)
   Genes: WP_002887727.1 or PS4_RS07215
   MetaNetX MNXR94183

34. palmitoyl-1-acylglycerol-3-phosphate O-acyltransferase, EC 2.3.1.51
   1-hexadecanoyl-sn-glycerol 3-phosphate + Palmitoyl-CoA (n-C16:0CoA) -> CoA + 1,2-dihexadecanoyl-sn-glycerol 3-phosphate  (cytosol)
   Genes: PS4_RS01585 or WP_002887744.1
   MetaNetX MNXR94332

35. CDP-diacylglycerol synthetase (n-C16:0), EC 2.7.7.41
   CTP + H+ + 1,2-dihexadecanoyl-sn-glycerol 3-phosphate -> CDP-1,2-dihexadecanoylglycerol + Diphosphate  (cytosol)
   Genes: PS4_RS04070 or WP_004183798.1
   MetaNetX MNXR82153

36. Phosphatidylglycerol synthase (n-C16:0), EC 2.7.8.5
   CDP-1,2-dihexadecanoylglycerol + Glycerol 3-phosphate -> CMP + H+ + Phosphatidylglycerophosphate (dihexadecanoyl, n-C16:0)  (cytosol)
   Genes: PS4_RS02760 or WP_002888136.1
   MetaNetX MNXR69695

37. phosphatidylglycerol phosphate phosphatase (n-C16:0), EC 3.1.3.27
   H2O + Phosphatidylglycerophosphate (dihexadecanoyl, n-C16:0) -> Phosphatidylglycerol (dihexadecanoyl, n-C16:0) + phosphate  (cytosol)
   Genes: PS4_RS04005
   MetaNetX MNXR69683

38. isotetradecanoyl-1-acylglycerol-3-phosphate O-acyltransferase, EC 2.3.1.51
   1-isotetradecanoyl-sn-glycerol 3-phosphate (12-methyl-tridecanoyl, iso-C14) + fa1coa,Iso-C14:0 CoA Isotetradecanoyl-CoA -> CoA + H+ + 1,2-diisotetradecanoyl-sn-glycerol 3-phosphate (12-methyl-tridecanoyl, iso-C14)  (cytosol)
   Genes: WP_002887744.1 or PS4_RS01585
   MetaNetX MNXR28673

39. isotetradecanoyl-phosphatidate cytidylyltransferase, EC 2.7.7.41
   CTP + H+ + 1,2-diisotetradecanoyl-sn-glycerol 3-phosphate (12-methyl-tridecanoyl, iso-C14) -> CDP-1,2-diisotetradecanoylglycerol (12-methyl-tridecanoyl, iso-C14) + Diphosphate  (cytosol)
   Genes: WP_004183798.1 or PS4_RS04070
   MetaNetX MNXR80503

40. isotetradecanoyl-CDPdiacylglycerolsn-glycerol-3-phosphate 3-phosphatidyltransferase, EC 2.7.8.5
   CDP-1,2-diisotetradecanoylglycerol (12-methyl-tridecanoyl, iso-C14) + Glycerol 3-phosphate -> CMP + H+ + Phosphatidylglycerophosphate (12-methyltridecanoyl, iso-C14)  (cytosol)
   Genes: WP_002888136.1 or PS4_RS02760
   MetaNetX MNXR28718

41. isotetradecanoyl-Phosphatidylglycerophosphate phosphohydrolase, EC 3.1.3.27
   H2O + Phosphatidylglycerophosphate (12-methyltridecanoyl, iso-C14) -> Phosphatidylglycerol (12-methyltridecanoyl, iso-C14) + phosphate  (cytosol)
   Genes: PS4_RS04005
   MetaNetX MNXR28724

42. isotetradecanoyl-glycerol-3-phosphate O-acyltransferase, EC 2.3.1.15
   Glycerol 3-phosphate + H+ + fa1coa,Iso-C14:0 CoA Isotetradecanoyl-CoA -> 1-isotetradecanoyl-sn-glycerol 3-phosphate (12-methyl-tridecanoyl, iso-C14) + CoA  (cytosol)
   Genes: WP_037613329.1 or (PS4_RS07365 and PS4_RS05135)
   MetaNetX MNXR28664

43. isopentadecanoyl-1-acylglycerol-3-phosphate O-acyltransferase, EC 2.3.1.51
   1-isopentadecanoyl-sn-glycerol 3-phosphate (13-methyl-tetradecanoyl, iso-C15) + fa3coa,Iso-C15:0 CoA Isopentadecanoyl-CoA -> CoA + H+ + 1,2-diisopentadecanoyl-sn-glycerol 3-phosphate (13-methyl-tetradecanoyl, iso-C15)  (cytosol)
   Genes: WP_002887744.1 or PS4_RS01585
   MetaNetX MNXR28674

44. isopentadecanoyl-phosphatidate cytidylyltransferase, EC 2.7.7.41
   CTP + H+ + 1,2-diisopentadecanoyl-sn-glycerol 3-phosphate (13-methyl-tetradecanoyl, iso-C15) -> CDP-1,2-diisopentadecanoylglycerol (13-methyl-tetradecanoyl, iso-C15) + Diphosphate  (cytosol)
   Genes: WP_004183798.1 or PS4_RS04070
   MetaNetX MNXR80504

45. isopentadecanoyl-CDPdiacylglycerolsn-glycerol-3-phosphate 3-phosphatidyltransferase, EC 2.7.8.5
   CDP-1,2-diisopentadecanoylglycerol (13-methyl-tetradecanoyl, iso-C15) + Glycerol 3-phosphate -> CMP + H+ + Phosphatidylglycerophosphate (13-methyltetradecanoyl, iso-C15)  (cytosol)
   Genes: WP_002888136.1 or PS4_RS02760
   MetaNetX MNXR28719

46. isopentadecanoyl-Phosphatidylglycerophosphate phosphohydrolase, EC 3.1.3.27
   H2O + Phosphatidylglycerophosphate (13-methyltetradecanoyl, iso-C15) -> Phosphatidylglycerol (13-methyltetradecanoyl, iso-C15) + phosphate  (cytosol)
   Genes: PS4_RS04005
   MetaNetX MNXR28725

47. isopentadecanoyl-glycerol-3-phosphate O-acyltransferase, EC 2.3.1.15
   Glycerol 3-phosphate + H+ + fa3coa,Iso-C15:0 CoA Isopentadecanoyl-CoA -> 1-isopentadecanoyl-sn-glycerol 3-phosphate (13-methyl-tetradecanoyl, iso-C15) + CoA  (cytosol)
   Genes: WP_037613329.1 or (PS4_RS07365 and PS4_RS05135)
   MetaNetX MNXR28665

48. isoheptadecanoyl-1-acylglycerol-3-phosphate O-acyltransferase, EC 2.3.1.51
   1-isoheptadecanoyl-sn-glycerol 3-phosphate (15-methyl-hexadecanoyl, iso-C17) + fa11coa, Iso-C17:0 CoA Isoheptadecanoyl-CoA -> CoA + 1,2-diisoheptadecanoyl-sn-glycerol 3-phosphate (15-methyl-hexadecanoyl, iso-C17)  (cytosol)
   Genes: WP_002887744.1 or PS4_RS01585
   MetaNetX MNXR28672

49. isoheptadecanoyl-phosphatidate cytidylyltransferase, EC 2.7.7.41
   CTP + H+ + 1,2-diisoheptadecanoyl-sn-glycerol 3-phosphate (15-methyl-hexadecanoyl, iso-C17) -> CDP-1,2-diisoheptadecanoylglycerol (15-methyl-hexadecanoyl, iso-C17) + Diphosphate  (cytosol)
   Genes: PS4_RS04070 or WP_004183798.1
   MetaNetX MNXR80501

50. isoheptadecanoyl-CDPdiacylglycerolsn-glycerol-3-phosphate 3-phosphatidyltransferase, EC 2.7.8.5
   CDP-1,2-diisoheptadecanoylglycerol (15-methyl-hexadecanoyl, iso-C17) + Glycerol 3-phosphate -> CMP + H+ + Phosphatidylglycerophosphate (15-methyl-hexadecanoyl, iso-C17)  (cytosol)
   Genes: WP_002888136.1 or PS4_RS02760
   MetaNetX MNXR28716

51. isoheptadecanoyl-Phosphatidylglycerophosphate phosphohydrolase, EC 3.1.3.27
   H2O + Phosphatidylglycerophosphate (15-methyl-hexadecanoyl, iso-C17) -> Phosphatidylglycerol (15-methyl-hexadecanoyl, iso-C17) + phosphate  (cytosol)
   Genes: PS4_RS04005
   MetaNetX MNXR28722

52. isoheptadecanoyl-CDPdiacylglycerol-serine O-phosphatidyltransferase, EC 2.7.8.8
   CDP-1,2-diisoheptadecanoylglycerol (15-methyl-hexadecanoyl, iso-C17) + L-serine -> CMP + H+ + Phosphatidylserine (15-methyl-hexadecanoyl, iso-C17)  (cytosol)
   MetaNetX MNXR28683

53. isoheptadecanoyl-phosphatidylserine decarboxylase, EC 4.1.1.65
   H+ + Phosphatidylserine (15-methyl-hexadecanoyl, iso-C17) -> CO2 + Phosphatidylethanolamine (15-methyl-hexadecanoyl, iso-C17)  (cytosol)
   MetaNetX MNXR28689

54. isoheptadecanoyl-phosphatidic acid phosphatase, EC 3.1.3.4
   H2O + 1,2-diisoheptadecanoyl-sn-glycerol 3-phosphate (15-methyl-hexadecanoyl, iso-C17) -> 1,2-Diisoheptadecanoyl-sn-glycerol + phosphate  (cytosol)
   MetaNetX MNXR28695

55. isoheptadecanoyl-Diacylglycerol kinase, EC 2.7.1.107
   1,2-Diisoheptadecanoyl-sn-glycerol + ATP -> ADP + H+ + 1,2-diisoheptadecanoyl-sn-glycerol 3-phosphate (15-methyl-hexadecanoyl, iso-C17)  (cytosol)
   Genes: WP_002887727.1 or PS4_RS07215
   MetaNetX MNXR28710

56. isoheptadecanoyl-glycerol-3-phosphate O-acyltransferase, EC 2.3.1.15
   Glycerol 3-phosphate + fa11coa, Iso-C17:0 CoA Isoheptadecanoyl-CoA -> 1-isoheptadecanoyl-sn-glycerol 3-phosphate (15-methyl-hexadecanoyl, iso-C17) + CoA  (cytosol)
   Genes: WP_037613329.1 or (PS4_RS05135 and PS4_RS07365)
   MetaNetX MNXR28662

57. isohexadecanoyl-1-acylglycerol-3-phosphate O-acyltransferase, EC 2.3.1.51
   1-isohexadecanoyl-sn-glycerol 3-phosphate (14-methyl-pentadecanoyl, iso-C16) + fa6coa,Iso-C16:0 CoA Isohexadecanoyl-CoA -> CoA + H+ + 1,2-diisohexadecanoyl-sn-glycerol 3-phosphate (14-methyl-pentadecanoyl, iso-C16)  (cytosol)
   Genes: WP_002887744.1 or PS4_RS01585
   MetaNetX MNXR28676

58. isohexadecanoyl-phosphatidate cytidylyltransferase, EC 2.7.7.41
   CTP + H+ + 1,2-diisohexadecanoyl-sn-glycerol 3-phosphate (14-methyl-pentadecanoyl, iso-C16) -> CDP-1,2-diisohexadecanoylglycerol (14-methyl-pentadecanoyl, iso-C16) + Diphosphate  (cytosol)
   Genes: PS4_RS04070 or WP_004183798.1
   MetaNetX MNXR80506

59. isohexadecanoyl-CDPdiacylglycerolsn-glycerol-3-phosphate 3-phosphatidyltransferase, EC 2.7.8.5
   CDP-1,2-diisohexadecanoylglycerol (14-methyl-pentadecanoyl, iso-C16) + Glycerol 3-phosphate -> CMP + H+ + Phosphatidylglycerophosphate (14-methylpentadecanoyl, iso-C16)  (cytosol)
   Genes: WP_002888136.1 or PS4_RS02760
   MetaNetX MNXR28721

60. isohexadecanoyl-Phosphatidylglycerophosphate phosphohydrolase, EC 3.1.3.27
   H2O + Phosphatidylglycerophosphate (14-methylpentadecanoyl, iso-C16) -> Phosphatidylglycerol (14-methylpentadecanoyl, iso-C16) + phosphate  (cytosol)
   Genes: PS4_RS04005
   MetaNetX MNXR28727

61. isohexadecanoyl-glycerol-3-phosphate O-acyltransferase, EC 2.3.1.15
   Glycerol 3-phosphate + H+ + fa6coa,Iso-C16:0 CoA Isohexadecanoyl-CoA -> 1-isohexadecanoyl-sn-glycerol 3-phosphate (14-methyl-pentadecanoyl, iso-C16) + CoA  (cytosol)
   Genes: WP_037613329.1 or (PS4_RS05135 and PS4_RS07365)
   MetaNetX MNXR28667

62. anteisopentadecanoyl-1-acylglycerol-3-phosphate O-acyltransferase, EC 2.3.1.51
   1-anteisopentadecanoyl-sn-glycerol 3-phosphate (12-methyl-tetradecanoyl, anteiso-C15) + fa4coa,Anteiso-C15:0 CoA Anteisopentadecanoyl-CoA -> CoA + H+ + 1,2-dianteisopentadecanoyl-sn-glycerol 3-phosphate (12-methyl-tetradecanoyl, anteiso-C15)  (cytosol)
   Genes: PS4_RS01585 or WP_002887744.1
   MetaNetX MNXR28675

63. anteisopentadecanoyl-phosphatidate cytidylyltransferase, EC 2.7.7.41
   CTP + H+ + 1,2-dianteisopentadecanoyl-sn-glycerol 3-phosphate (12-methyl-tetradecanoyl, anteiso-C15) -> CDP-1,2-dianteisopentadecanoylglycerol (12-methyl-tetradecanoyl, anteiso-C15) + Diphosphate  (cytosol)
   Genes: PS4_RS04070 or WP_004183798.1
   MetaNetX MNXR80505

64. anteisopentadecanoyl-CDPdiacylglycerolsn-glycerol-3-phosphate 3-phosphatidyltransferase, EC 2.7.8.5
   CDP-1,2-dianteisopentadecanoylglycerol (12-methyl-tetradecanoyl, anteiso-C15) + Glycerol 3-phosphate -> CMP + H+ + Phosphatidylglycerophosphate (12-methyl-tetradecanoyl, anteiso-C15)  (cytosol)
   Genes: PS4_RS02760 or WP_002888136.1
   MetaNetX MNXR28720

65. anteisopentadecanoyl-Phosphatidylglycerophosphate phosphohydrolase, EC 3.1.3.27
   H2O + Phosphatidylglycerophosphate (12-methyl-tetradecanoyl, anteiso-C15) -> Phosphatidylglycerol (12-methyl-tetradecanoyl, anteiso-C15) + phosphate  (cytosol)
   Genes: PS4_RS04005
   MetaNetX MNXR28726

66. anteisopentadecanoyl-glycerol-3-phosphate O-acyltransferase, EC 2.3.1.15
   fa4coa,Anteiso-C15:0 CoA Anteisopentadecanoyl-CoA + Glycerol 3-phosphate + H+ -> 1-anteisopentadecanoyl-sn-glycerol 3-phosphate (12-methyl-tetradecanoyl, anteiso-C15) + CoA  (cytosol)
   Genes: WP_037613329.1 or (PS4_RS05135 and PS4_RS07365)
   MetaNetX MNXR28666

67. anteisoheptadecanoyl-1-acylglycerol-3-phosphate O-acyltransferase, EC 2.3.1.51
   1-anteisoheptadecanoyl-sn-glycerol 3-phosphate (14-methyl-hexadecanoyl, anteiso-C17) + fa12coa,Anteiso-C17:0 CoA Anteisoheptadecanoyl-CoA -> CoA + 1,2-dianteisoheptadecanoyl-sn-glycerol 3-phosphate (14-methyl-hexadecanoyl, anteiso-C17)  (cytosol)
   Genes: PS4_RS01585 or WP_002887744.1
   MetaNetX MNXR28671

68. anteisoheptadecanoyl-phosphatidate cytidylyltransferase, EC 2.7.7.41
   CTP + H+ + 1,2-dianteisoheptadecanoyl-sn-glycerol 3-phosphate (14-methyl-hexadecanoyl, anteiso-C17) -> CDP-1,2-dianteisoheptadecanoylglycerol (14-methyl-hexadecanoyl, anteiso-C17) + Diphosphate  (cytosol)
   Genes: PS4_RS04070 or WP_004183798.1
   MetaNetX MNXR80502

69. anteisoheptadecanoyl-CDPdiacylglycerolsn-glycerol-3-phosphate 3-phosphatidyltransferase, EC 2.7.8.5
   CDP-1,2-dianteisoheptadecanoylglycerol (14-methyl-hexadecanoyl, anteiso-C17) + Glycerol 3-phosphate -> CMP + H+ + Phosphatidylglycerophosphate (14-methyl-hexadecanoyl, anteiso-C17)  (cytosol)
   Genes: WP_002888136.1 or PS4_RS02760
   MetaNetX MNXR28717

70. anteisoheptadecanoyl-Phosphatidylglycerophosphate phosphohydrolase, EC 3.1.3.27
   H2O + Phosphatidylglycerophosphate (14-methyl-hexadecanoyl, anteiso-C17) -> Phosphatidylglycerol (14-methyl-hexadecanoyl, anteiso-C17) + phosphate  (cytosol)
   Genes: PS4_RS04005
   MetaNetX MNXR28723

71. anteisoheptadecanoyl-CDPdiacylglycerol-serine O-phosphatidyltransferase, EC 2.7.8.8
   CDP-1,2-dianteisoheptadecanoylglycerol (14-methyl-hexadecanoyl, anteiso-C17) + L-serine -> CMP + H+ + Phosphatidylserine (14-methyl-hexadecanoyl, anteiso-C17)  (cytosol)
   MetaNetX MNXR28684

72. anteisoheptadecanoyl-phosphatidylserine decarboxylase, EC 4.1.1.65
   H+ + Phosphatidylserine (14-methyl-hexadecanoyl, anteiso-C17) -> CO2 + Phosphatidylethanolamine (14-methyl-hexadecanoyl, anteiso-C17)  (cytosol)
   MetaNetX MNXR28690

73. anteisoheptadecanoyl-phosphatidic acid phosphatase, EC 3.1.3.4
   H2O + 1,2-dianteisoheptadecanoyl-sn-glycerol 3-phosphate (14-methyl-hexadecanoyl, anteiso-C17) -> 1,2-Dianteisoheptadecanoyl-sn-glycerol + phosphate  (cytosol)
   MetaNetX MNXR28696

74. anteisoheptadecanoyl-UDP-glucosyltransferase (monoglucosyl)
   1,2-Dianteisoheptadecanoyl-sn-glycerol + UDPglucose <-> H+ + Monoglucosyl-1,2 dianteisoheptadecanoylglycerol + UDP  (cytosol)
   MetaNetX MNXR80529

75. anteisoheptadecanoyl-UDP-glucosyltransferase (diglucosyl)
   Monoglucosyl-1,2 dianteisoheptadecanoylglycerol + UDPglucose <-> Diglucosyl-1,2 dianteisoheptadecanoylglycerol + H+ + UDP  (cytosol)
   MetaNetX MNXR80520

76. anteisoheptadecanoyl-Diacylglycerol kinase, EC 2.7.1.107
   1,2-Dianteisoheptadecanoyl-sn-glycerol + ATP -> ADP + H+ + 1,2-dianteisoheptadecanoyl-sn-glycerol 3-phosphate (14-methyl-hexadecanoyl, anteiso-C17)  (cytosol)
   Genes: WP_002887727.1 or PS4_RS07215
   MetaNetX MNXR28711

77. anteisoheptadecanoyl-glycerol-3-phosphate O-acyltransferase, EC 2.3.1.15
   fa12coa,Anteiso-C17:0 CoA Anteisoheptadecanoyl-CoA + Glycerol 3-phosphate -> 1-anteisoheptadecanoyl-sn-glycerol 3-phosphate (14-methyl-hexadecanoyl, anteiso-C17) + CoA  (cytosol)
   Genes: WP_037613329.1 or (PS4_RS07365 and PS4_RS05135)
   MetaNetX MNXR28663

78. apolipoprotein N acyl transferase, EC 2.3.1.-
   Acetyl-CoA + H2O + 2,3,4,5-Tetrahydrodipicolinate <-> N Acetyl L 2 amino 6 oxopimelate + CoA  (cytosol)
   Genes: 1157946.4.999.peg
   MetaNetX MNXR7835

79. Choline dehydrogenase (NADP)
   Choline + NADP+ <-> betaine aldehyde + H+ + NADPH  (cytosol)
   Genes: PS4_RS04545 or PS4_RS00875 or PS4_RS04885 or PS4_RS04525

80. Choline Kinase, EC 2.7.1.32
   ATP + Choline -> ADP + choline phosphate(1-) + H+  (cytosol)
   Genes: PS4_RS07525 or WP_002889105.1
   Rhea 12840; KEGG R01021; MetaNetX MNXR96702

81. diacylglycerol kinase (n-C12:0), EC 2.7.1.107
   1,2-Diacyl-sn-glycerol (didodecanoyl, n-C12:0) + ATP -> ADP + H+ + 1,2-didodecanoyl-sn-glycerol 3-phosphate  (cytosol)
   Genes: PS4_RS07215 or WP_002887727.1
   MetaNetX MNXR94179

82. CDP-diacylglycerol synthetase (n-C12:0), EC 2.7.7.41
   CTP + H+ + 1,2-didodecanoyl-sn-glycerol 3-phosphate -> CDP-1,2-didodecanoylglycerol + Diphosphate  (cytosol)
   Genes: PS4_RS04070 or WP_004183798.1
   MetaNetX MNXR68647

83. Phosphatidylglycerol synthase (n-C12:0), EC 2.7.8.5
   CDP-1,2-didodecanoylglycerol + Glycerol 3-phosphate -> CMP + H+ + Phosphatidylglycerophosphate (didodecanoyl, n-C12:0)  (cytosol)
   Genes: PS4_RS02760 or WP_002888136.1
   MetaNetX MNXR69692